A KEGG organism pathway
Organism: Francisella tularensis subsp. holarctica 425 (Prokaryotes > Bacteria > other Gammaproteobacteria > Francisella)
Derived from the reference map by orthology, which does not show that the pathway is active here.

Reaction sequence 1 (genes listed for only part of it):
Step 1: D-Glucose 1-phosphate => dTDP-glucose. dTTP + D-Glucose 1-phosphate <=> Diphosphate + dTDP-glucose (R02328, EC 2.7.7.24). Catalysed by glucose-1-phosphate thymidylyltransferase: rfbA (CH68_652).
Step 2: dTDP-glucose => dTDP-4-oxo-6-deoxy-D-glucose. dTDP-glucose <=> dTDP-4-oxo-6-deoxy-D-glucose + H2O (R06513, EC 4.2.1.46). Catalysed by dTDP-glucose 4,6-dehydratase: rfbB (CH68_653).
Step 3: dTDP-4-oxo-6-deoxy-D-glucose => dTDP-4-dehydro-beta-L-rhamnose. Reaction R06514. No gene is listed for this step.
Step 4: dTDP-4-dehydro-beta-L-rhamnose => dTDP-L-rhamnose. Reaction R02777. No gene is listed for this step.

Further reactions:
- D-Glucose 1-phosphate <=> D-Glucose 6-phosphate (R08639, EC 5.4.2.2). Catalysed by phosphoglucomutase: CH68_519.
- 1D-myo-Inositol 3-phosphate => myo-Inositol. 1D-myo-Inositol 3-phosphate + H2O <=> myo-Inositol + Orthophosphate (R01187, EC 3.1.3.25). Catalysed by myo-inositol-1(or 4)-monophosphatase: CH68_1218.
- D-Glucose => D-Glucose 6-phosphate. ATP + D-Glucose <=> ADP + D-Glucose 6-phosphate (R00299, EC 2.7.1.2). Catalysed by glucokinase: glk (CH68_428); glucokinase: CH68_1382, CH68_1657.

Compounds on the reference map, across all species:
D-Glucose; D-Glucose 6-phosphate; D-Glucose 1-phosphate; myo-Inositol; Streptomycin; dTDP-4-dehydro-beta-L-rhamnose; 2,4,6/3,5-Pentahydroxycyclohexanone; dTDP-glucose; Streptidine 6-phosphate; Streptomycin 6-phosphate; 1-Amino-1-deoxy-scyllo-inositol; Dihydrostreptomycin 6-phosphate; 1-Amino-1-deoxy-scyllo-inositol 4-phosphate; 1-Guanidino-1-deoxy-scyllo-inositol 4-phosphate; 1D-1-Guanidino-3-amino-1,3-dideoxy-scyllo-inositol; dTDP-L-rhamnose; dTDP-L-dihydrostreptose; 1D-myo-Inositol 3-phosphate; 1-Guanidino-1-deoxy-scyllo-inositol; 1D-1-Guanidino-1-deoxy-3-dehydro-scyllo-inositol; O-(1->4)-alpha-L-Dihydrostreptosyl-streptidine 6-phosphate; NDP-N-methyl-L-glucosamine; N1-Amidinostreptamine 6-phosphate; dTDP-4-oxo-6-deoxy-D-glucose

The pathway described above: Streptomycin biosynthesis - Francisella tularensis subsp. holarctica 425
KEGG pathway ftz00521
Class: Metabolism > Biosynthesis of other secondary metabolites

Streptomycin is an aminocyclitol-aminoglycoside antibiotic produced by Streptomyces griseus. Streptomycin consists of aminocyclitol (streptidine), 6-deoxyhexose (streptose), and N-methyl-L-glucosamine moieties, which are formed by independent biosynthetic pathways. All of the moieties are derived from D-glucose. The streptidine moiety is synthesized via myo-inositol, which is then oxidized at C-1 and transaminated to give scyllo-inosamine. After phosphorylation, the compound is transamidinated by arginine. The same procedure is repeated at the C-3 position. The streptose moiety is made from D-glucose via a dTDP-glucose pathway. The exact biosynthetic route for the N-methyl-L-glucosamine moiety is unknown, though the biosynthetic gene cluster have been proposed.

Drugs:
- Streptomycin (INN)

Related pathways:
- Polyketide sugar unit biosynthesis
